One subsystem of HS_578T (SysBioChalmers/EnzymeConstrained_humanModels), a genome-scale metabolic model of Homo sapiens: 61 reactions and 4 genes.

- H2O + propanoyl-CoA => CoA + H+ + propanoate in the cytosol. HMR_0154 (EC 3.1.2.2), encoded by ACOT7 or ACOT2 or ACOT9. PMID 11013297.
- H2O + lauroyl-CoA => CoA + H+ + lauric acid in the cytosol. HMR_0189 (EC 3.1.2.2), encoded by ACOT7 or ACOT2.
- H2O + tridecanoyl-CoA => CoA + H+ + tridecylic acid in the cytosol. Palmitoyl Coenzyme A Hydrolase (EC 3.1.2.2), encoded by ACOT7 or ACOT2.
- H2O + myristoyl-CoA => CoA + H+ + myristic acid in the cytosol. HMR_0197 (EC 3.1.2.2), encoded by ACOT7 or ACOT2.
- (9E)-tetradecenoyl-CoA + H2O => (9E)-tetradecenoic acid + CoA + H+ in the cytosol. Palmitoyl Coenzyme A Hydrolase (EC 3.1.2.2), encoded by ACOT7 or ACOT2.
- (7Z)-tetradecenoyl-CoA + H2O => (7Z)-tetradecenoic acid + CoA + H+ in the cytosol. Palmitoyl Coenzyme A Hydrolase (EC 3.1.2.2), encoded by ACOT7 or ACOT2.
- 5-tetradecenoyl-CoA + H2O => CoA + H+ + physeteric acid in the cytosol. Palmitoyl Coenzyme A Hydrolase (EC 3.1.2.2), encoded by ACOT7 or ACOT2.
- H2O + pentadecanoyl-CoA => CoA + H+ + pentadecylic acid in the cytosol. Palmitoyl Coenzyme A Hydrolase (EC 3.1.2.2), encoded by ACOT7 or ACOT2.
- H2O + palmitoyl-CoA => CoA + H+ + palmitate in the cytosol. HMR_0223 (EC 3.1.2.2), encoded by ACOT7 or ACOT2.
- H2O + palmitoleoyl-CoA => CoA + H+ + palmitolate in the cytosol. HMR_0230 (EC 3.1.2.2), encoded by ACOT7 or ACOT2.
- 7-hexadecenoyl-CoA + H2O => 7-palmitoleic acid + CoA + H+ in the cytosol. Palmitoyl Coenzyme A Hydrolase (EC 3.1.2.2), encoded by ACOT7 or ACOT2.
- H2O + heptadecanoyl-CoA => CoA + H+ + margaric acid in the cytosol. Palmitoyl Coenzyme A Hydrolase (EC 3.1.2.2), encoded by ACOT7 or ACOT2.
- (10Z)-heptadecenoyl-CoA + H2O => (10Z)-heptadecenoic acid + CoA + H+ in the cytosol. Palmitoyl Coenzyme A Hydrolase (EC 3.1.2.2), encoded by ACOT7 or ACOT2.
- 9-heptadecenoyl-CoA + H2O => 9-heptadecylenic acid + CoA + H+ in the cytosol. Palmitoyl Coenzyme A Hydrolase (EC 3.1.2.2), encoded by ACOT7 or ACOT2.
- H2O + stearoyl-CoA => CoA + H+ + stearate in the cytosol. HMR_0250 (EC 3.1.2.2), encoded by ACOT7 or ACOT2. PMID 10092594, 9153233, 16103133, 16940157, 10578051.
- (13Z)-octadecenoyl-CoA + H2O => (13Z)-octadecenoic acid + CoA + H+ in the cytosol. Palmitoyl Coenzyme A Hydrolase (EC 3.1.2.2), encoded by ACOT7 or ACOT2.
- cis-vaccenoyl-CoA + H2O => cis-vaccenic acid + CoA + H+ in the cytosol. Palmitoyl Coenzyme A Hydrolase (EC 3.1.2.2), encoded by ACOT7 or ACOT2.
- H2O + oleoyl-CoA => CoA + H+ + oleate in the cytosol. HMR_0264 (EC 3.1.2.2), encoded by ACOT7 or ACOT2.
- (9E)-octadecenoyl-CoA + H2O => CoA + elaidate + H+ in the cytosol. Palmitoyl Coenzyme A Hydrolase (EC 3.1.2.2), encoded by ACOT7 or ACOT2.
- (7Z)-octadecenoyl-CoA + H2O => (7Z)-octadecenoic acid + CoA + H+ in the cytosol. Palmitoyl Coenzyme A Hydrolase (EC 3.1.2.2), encoded by ACOT7 or ACOT2.
- (6Z,9Z)-octadecadienoyl-CoA + H2O => (6Z,9Z)-octadecadienoic acid + CoA + H+ in the cytosol. Palmitoyl Coenzyme A Hydrolase (EC 3.1.2.2), encoded by ACOT7 or ACOT2.
- H2O + nonadecanoyl-CoA => CoA + H+ + nonadecylic acid in the cytosol. Palmitoyl Coenzyme A Hydrolase (EC 3.1.2.2), encoded by ACOT7 or ACOT2.
- eicosanoyl-CoA + H2O => CoA + eicosanoate + H+ in the cytosol. HMR_0284 (EC 3.1.2.2), encoded by ACOT7 or ACOT2. PMID 10092594, 9153233, 16103133, 16940157, 10578051.
- (13Z)-eicosenoyl-CoA + H2O => (13Z)-eicosenoic acid + CoA + H+ in the cytosol. Palmitoyl Coenzyme A Hydrolase (EC 3.1.2.2), encoded by ACOT7 or ACOT2.
- (11Z)-eicosenoyl-CoA + H2O => cis-gondoic acid + CoA + H+ in the cytosol. HMR_0294 (EC 3.1.2.2), encoded by ACOT7 or ACOT2.
- 9-eicosenoyl-CoA + H2O => 9-eicosenoic acid + CoA + H+ in the cytosol. Palmitoyl Coenzyme A Hydrolase (EC 3.1.2.2), encoded by ACOT7 or ACOT2.
- (8Z,11Z)-eicosadienoyl-CoA + H2O => 8,11-eicosadienoic acid + CoA + H+ in the cytosol. Palmitoyl Coenzyme A Hydrolase (EC 3.1.2.2), encoded by ACOT7 or ACOT2.
- (5Z,8Z,11Z)-eicosatrienoyl-CoA + H2O => CoA + H+ + mead acid in the cytosol. Palmitoyl Coenzyme A Hydrolase (EC 3.1.2.2), encoded by ACOT7 or ACOT2.
- H2O + heneicosanoyl-CoA => CoA + H+ + henicosanoic acid in the cytosol. Palmitoyl Coenzyme A Hydrolase (EC 3.1.2.2), encoded by ACOT7 or ACOT2.
- docosanoyl-CoA + H2O => behenic acid + CoA + H+ in the cytosol. HMR_0314 (EC 3.1.2.2), encoded by ACOT7 or ACOT2. PMID 10092594, 9153233, 16103133, 16940157, 10578051.
- (13Z)-docosenoyl-CoA + H2O => cis-erucic acid + CoA + H+ in the cytosol. HMR_0320 (EC 3.1.2.2), encoded by ACOT7 or ACOT2.
- (11Z)-docosenoyl-CoA + H2O => cis-cetoleic acid + CoA + H+ in the cytosol. Palmitoyl Coenzyme A Hydrolase (EC 3.1.2.2), encoded by ACOT7 or ACOT2.
- H2O + tricosanoyl-CoA => CoA + H+ + tricosanoic acid in the cytosol. Palmitoyl Coenzyme A Hydrolase (EC 3.1.2.2), encoded by ACOT7 or ACOT2.
- H2O + tetracosanoyl-CoA => CoA + H+ + lignocerate in the cytosol. HMR_0332 (EC 3.1.2.2), encoded by ACOT7 or ACOT2. PMID 10092594, 9153233, 16103133, 16940157, 10578051.
- (15Z)-tetracosenoyl-CoA + H2O => CoA + H+ + nervonic acid in the cytosol. HMR_0338 (EC 3.1.2.2), encoded by ACOT7 or ACOT2.
- H2O + hexacosanoyl-CoA => cerotic acid + CoA + H+ in the cytosol. HMR_0342 (EC 3.1.2.2), encoded by ACOT7 or ACOT2.
- H2O + hexacosenoyl-CoA => CoA + H+ + ximenic acid in the cytosol. Palmitoyl Coenzyme A Hydrolase (EC 3.1.2.2), encoded by ACOT7 or ACOT2.
- H2O + linolenoyl-CoA => CoA + H+ + linolenate in the cytosol. HMR_0350 (EC 3.1.2.2), encoded by ACOT7 or ACOT2.
- (6Z,9Z,12Z,15Z)-octadecatetraenoyl-CoA + H2O => CoA + H+ + stearidonic acid in the cytosol. Palmitoyl Coenzyme A Hydrolase (EC 3.1.2.2), encoded by ACOT7 or ACOT2.
- (8Z,11Z,14Z,17Z)-eicosatetraenoyl-CoA + H2O => CoA + H+ + omega-3-arachidonic acid in the cytosol. Palmitoyl Coenzyme A Hydrolase (EC 3.1.2.2), encoded by ACOT7 or ACOT2.
- (5Z,8Z,11Z,14Z,17Z)-eicosapentaenoyl-CoA + H2O => CoA + EPA + H+ in the cytosol. Palmitoyl Coenzyme A Hydrolase (EC 3.1.2.2), encoded by ACOT7 or ACOT2.
- (7Z,10Z,13Z,16Z,19Z)-docosapentaenoyl-CoA + H2O => CoA + DPA + H+ in the cytosol. Palmitoyl Coenzyme A Hydrolase (EC 3.1.2.2), encoded by ACOT7 or ACOT2.
- (9Z,12Z,15Z,18Z,21Z)-tetracosapentaenoyl-CoA + H2O => (9Z,12Z,15Z,18Z,21Z)-TPA + CoA + H+ in the cytosol. Palmitoyl Coenzyme A Hydrolase (EC 3.1.2.2), encoded by ACOT7 or ACOT2.
- (6Z,9Z,12Z,15Z,18Z,21Z)-tetracosahexaenoyl-CoA + H2O => (6Z,9Z,12Z,15Z,18Z,21Z)-THA + CoA + H+ in the cytosol. Palmitoyl Coenzyme A Hydrolase (EC 3.1.2.2), encoded by ACOT7 or ACOT2.
- (4Z,7Z,10Z,13Z,16Z,19Z)-docosahexaenoyl-CoA + H2O => CoA + DHA + H+ in the cytosol. Palmitoyl Coenzyme A Hydrolase (EC 3.1.2.2), encoded by ACOT7 or ACOT2.
- (11Z,14Z,17Z)-eicosatrienoyl-CoA + H2O => (11Z,14Z,17Z)-eicosatrienoic acid + CoA + H+ in the cytosol. Palmitoyl Coenzyme A Hydrolase (EC 3.1.2.2), encoded by ACOT7 or ACOT2.
- 13,16,19-docosatrienoyl-CoA + H2O => 13,16,19-docosatrienoic acid + CoA + H+ in the cytosol. Palmitoyl Coenzyme A Hydrolase (EC 3.1.2.2), encoded by ACOT7 or ACOT2.
- 10,13,16,19-docosatetraenoyl-CoA + H2O => 10,13,16,19-docosatetraenoic acid + CoA + H+ in the cytosol. Palmitoyl Coenzyme A Hydrolase (EC 3.1.2.2), encoded by ACOT7 or ACOT2.
- 12,15,18,21-tetracosatetraenoyl-CoA + H2O => 12,15,18,21-tetracosatetraenoic acid + CoA + H+ in the cytosol. Palmitoyl Coenzyme A Hydrolase (EC 3.1.2.2), encoded by ACOT7 or ACOT2.
- H2O + linoleoyl-CoA => CoA + H+ + linoleate in the cytosol. HMR_0398 (EC 3.1.2.2), encoded by ACOT7 or ACOT2.
- gamma-linolenoyl-CoA + H2O => CoA + gamma-linolenate + H+ in the cytosol. HMR_0402 (EC 3.1.2.2), encoded by ACOT7 or ACOT2.
- dihomo-gamma-linolenoyl-CoA + H2O => CoA + dihomo-gamma-linolenate + H+ in the cytosol. Palmitoyl Coenzyme A Hydrolase (EC 3.1.2.2), encoded by ACOT7 or ACOT2.
- arachidonyl-CoA + H2O => arachidonate + CoA + H+ in the cytosol. Palmitoyl Coenzyme A Hydrolase (EC 3.1.2.2), encoded by ACOT7 or ACOT2.
- (7Z,10Z,13Z,16Z)-docosatetraenoyl-CoA + H2O => adrenic acid + CoA + H+ in the cytosol. Palmitoyl Coenzyme A Hydrolase (EC 3.1.2.2), encoded by ACOT7 or ACOT2.
- (9Z,12Z,15Z,18Z)-tetracosatetraenoyl-CoA + H2O => (9Z,12Z,15Z,18Z)-TTA + CoA + H+ in the cytosol. Palmitoyl Coenzyme A Hydrolase (EC 3.1.2.2), encoded by ACOT7 or ACOT2.
- (6Z,9Z,12Z,15Z,18Z)-tetracosapentaenoyl-CoA + H2O => (6Z,9Z,12Z,15Z,18Z)-TPA + CoA + H+ in the cytosol. Palmitoyl Coenzyme A Hydrolase (EC 3.1.2.2), encoded by ACOT7 or ACOT2.
- (4Z,7Z,10Z,13Z,16Z)-docosapentaenoyl-CoA + H2O => (4Z,7Z,10Z,13Z,16Z)-DPA + CoA + H+ in the cytosol. Palmitoyl Coenzyme A Hydrolase (EC 3.1.2.2), encoded by ACOT7 or ACOT2.
- (11Z,14Z)-eicosadienoyl-CoA + H2O => (11Z,14Z)-eicosadienoic acid + CoA + H+ in the cytosol. Palmitoyl Coenzyme A Hydrolase (EC 3.1.2.2), encoded by ACOT7 or ACOT2.
- (13Z,16Z)-docosadienoyl-CoA + H2O => (13Z,16Z)-docosadienoic acid + CoA + H+ in the cytosol. Palmitoyl Coenzyme A Hydrolase (EC 3.1.2.2), encoded by ACOT7 or ACOT2.
- 10,13,16-docosatrienoyl-CoA + H2O => 10,13,16-docosatriynoic acid + CoA + H+ in the cytosol. Palmitoyl Coenzyme A Hydrolase (EC 3.1.2.2), encoded by ACOT7 or ACOT2.
- acetyl-CoA + H2O => acetate + CoA + H+ in the peroxisome. Choloyl Coenzyme A Hydrolase (EC 3.1.2.27), encoded by ACOT8. PMID 10092594, 16756494.

Subsystem: Acyl-CoA hydrolysis